One subsystem of AGORA2 Staphylococcus aureus HI010B, a genome-scale metabolic model of Staphylococcus aureus HI010B, version 2.01: 10 reactions and 4 genes.

reaction | equation | compartment | EC | gene rule | PMID
DCMP Deaminase | dCMP + Water + proton <=> dUMP + Ammonium | cytosol | 3.5.4.12 | SUY_RS12110 | -
5-Nucleotidase (dUMP) | dUMP + Water => Deoxyuridine + hydrogenphosphate | cytosol | 3.1.3.5, 3.1.3.89 | SUY_RS04400 | -
5-Nucleotidase (UMP) | Water + UMP => hydrogenphosphate + Uridine | cytosol | 3.1.3.5 | SUY_RS04400 | -
Pyrimidine-Nucleoside Phosphorylase (Uracil) | hydrogenphosphate + Uridine <=> alpha-D-Ribose 1-phosphate + uracil | cytosol | 2.4.2.2, 2.4.2.3 | SUY_RS14870 | -
pyrimidine nucleoside phosphorylase cytosine | cytosine + alpha-D-Ribose 1-phosphate <=> Cytidine + hydrogenphosphate | cytosol | 2.4.2.2 | SUY_RS14870 | -
Cytidine Deaminase | Cytidine + Water + proton => Ammonium + Uridine | cytosol | 3.5.4.5 | SUY_RS12010 | -
5-Nucleotidase (dCMP) | dCMP + Water => Deoxycytidine + hydrogenphosphate | cytosol | 3.1.3.5, 3.1.3.89 | SUY_RS04400 | -
Deoxycytidine Deaminase | Deoxycytidine + Water + proton => Deoxyuridine + Ammonium | cytosol | 3.5.4.5 | SUY_RS12010 | -
5-Nucleotidase (CMP) | CMP + Water => Cytidine + hydrogenphosphate | cytosol | 3.1.3.5, 3.1.3.91 | SUY_RS04400 | -
5-Nucleotidase (dTMP) | dTMP + Water => hydrogenphosphate + Thymidine | cytosol | 3.1.3.35, 3.1.3.5, 3.1.3.89 | SUY_RS04400 | -

Genes: SUY_RS12010, SUY_RS12110, SUY_RS04400, SUY_RS14870

Subsystem: Pyrimidine catabolism